Pathway: Arginine biosynthesis - Mycobacterium sp. JS623
KEGG pathway msa00220
Organism: Mycobacterium sp. JS623 (Prokaryotes > Bacteria > Actinomycetota > Mycobacterium)
Genes are placed on KEGG's reference pathway by orthology. The organism may not use every step.
Class: Metabolism > Amino acid metabolism

Ornithine-ammonia cycle (module M00978, complete in this genome):
1) Ammonia => L-Glutamine. ATP + L-Glutamate + Ammonia <=> ADP + Orthophosphate + L-Glutamine (R00253, EC 6.3.1.2). Catalysed by glutamine synthetase: Mycsm_03925, Mycsm_03932, Mycsm_04755, Mycsm_02448, Mycsm_04125, Mycsm_03341, Mycsm_03353, Mycsm_04248, Mycsm_06041.
2) L-Glutamine => Carbamoyl phosphate. 2 ATP + L-Glutamine + HCO3- + H2O <=> 2 ADP + Orthophosphate + L-Glutamate + Carbamoyl phosphate (R00575, EC 6.3.5.5). Catalysed by carbamoyl-phosphate synthase large subunit: Mycsm_02820; carbamoyl-phosphate synthase small subunit: Mycsm_02819.
3) Carbamoyl phosphate => L-Citrulline. Carbamoyl phosphate + L-Ornithine <=> Orthophosphate + L-Citrulline (R01398, EC 2.1.3.3). Catalysed by ornithine carbamoyltransferase: Mycsm_03088.
4) L-Citrulline => N-(L-Arginino)succinate. ATP + L-Citrulline + L-Aspartate <=> AMP + Diphosphate + N-(L-Arginino)succinate (R01954, EC 6.3.4.5). Catalysed by argininosuccinate synthase: Mycsm_03090.
5) N-(L-Arginino)succinate => L-Arginine. N-(L-Arginino)succinate <=> Fumarate + L-Arginine (R01086, EC 4.3.2.1). Catalysed by argininosuccinate lyase: Mycsm_03091, Mycsm_01871.
6) L-Arginine => CO2 + Ammonia. L-Arginine + 2 H2O <=> L-Ornithine + CO2 + 2 Ammonia (R13308, EC 3.5.3.27). Catalysed by arginine dihydrolase: Mycsm_00985.

Ornithine biosynthesis, glutamate => ornithine (module M00028, complete in this genome):
1) L-Glutamate => N-Acetyl-L-glutamate. Acetyl-CoA + L-Glutamate <=> CoA + N-Acetyl-L-glutamate (R00259, EC 2.3.1.1). Catalysed by amino-acid N-acetyltransferase: Mycsm_02525; glutamate N-acetyltransferase / amino-acid N-acetyltransferase: Mycsm_03085; N-acetylglutamate synthase: Mycsm_00455.
2) N-Acetyl-L-glutamate => N-Acetyl-L-glutamate 5-phosphate. ATP + N-Acetyl-L-glutamate <=> ADP + N-Acetyl-L-glutamate 5-phosphate (R02649, EC 2.7.2.8). Catalysed by acetylglutamate kinase: Mycsm_03086.
3) N-Acetyl-L-glutamate 5-phosphate => N-Acetyl-L-glutamate 5-semialdehyde. N-Acetyl-L-glutamate 5-semialdehyde + Orthophosphate + NADP+ <=> N-Acetyl-L-glutamate 5-phosphate + NADPH + H+ (R03443, EC 1.2.1.38). Catalysed by N-acetyl-gamma-glutamyl-phosphate reductase: Mycsm_03084.
4) N-Acetyl-L-glutamate 5-semialdehyde => N-Acetylornithine. N-Acetylornithine + 2-Oxoglutarate <=> N-Acetyl-L-glutamate 5-semialdehyde + L-Glutamate (R02283, EC 2.6.1.11). Catalysed by acetylornithine/N-succinyldiaminopimelate aminotransferase: Mycsm_03087.
5) N-Acetylornithine <=> L-Ornithine. N-Acetylornithine + L-Glutamate <=> L-Ornithine + N-Acetyl-L-glutamate (R02282, EC 2.3.1.35). Catalysed by glutamate N-acetyltransferase / amino-acid N-acetyltransferase: Mycsm_03085.

Further reactions:
* L-Arginine => L-Ornithine + Urea. L-Arginine + H2O <=> L-Ornithine + Urea (R00551, EC 3.5.3.1). Catalysed by arginase: Mycsm_03808, Mycsm_02337.
* L-Glutamate <=> Ammonia. L-Glutamate + NAD+ + H2O <=> 2-Oxoglutarate + Ammonia + NADH + H+ (R00243, EC 1.4.1.2). Catalysed by glutamate dehydrogenase: Mycsm_04289.
* L-Arginine <=> L-Citrulline. L-Arginine + H2O <=> L-Citrulline + Ammonia (R00552, EC 3.5.3.6). Catalysed by arginine deiminase: Mycsm_00980, Mycsm_05210.
* L-Glutamine => Ammonia. L-Glutamine + H2O <=> L-Glutamate + Ammonia (R00256, EC 3.5.1.2, 6.3.5.5). Catalysed by carbamoyl-phosphate synthase large subunit: Mycsm_02820; carbamoyl-phosphate synthase small subunit: Mycsm_02819; phosphoribosylformylglycinamidine synthase subunit PurQ / glutaminase: Mycsm_05644.
* Urea <=> Urea-1-carboxylate. ATP + Urea + HCO3- <=> ADP + Orthophosphate + Urea-1-carboxylate (R00774, EC 6.3.4.6). Catalysed by urea/guanidine carboxylase: Mycsm_03942.
* Urea-1-carboxylate => CO2. Urea-1-carboxylate + H2O <=> 2 CO2 + 2 Ammonia (R00005, EC 3.5.1.54). Catalysed by allophanate hydrolase: Mycsm_04304, Mycsm_03320.
* Urea => Ammonia + HCO3-. Urea + 2 H2O <=> HCO3- + 2 Ammonia (R13420, EC 3.5.1.5). Catalysed by urease subunit alpha: Mycsm_03281; urease subunit beta: Mycsm_03280; urease subunit gamma: Mycsm_03279.
* 2-Oxoglutarate => L-Glutamate. L-Alanine + 2-Oxoglutarate <=> Pyruvate + L-Glutamate (R00258, EC 2.6.1.2). Catalysed by alanine-synthesizing transaminase: Mycsm_00353.

Modules complete in this genome:
* Ornithine biosynthesis, glutamate => ornithine (M00028)
* Arginine biosynthesis, ornithine => arginine (M00844)
* Ornithine-ammonia cycle (M00978)
